A KEGG organism pathway
Organism: Citrobacter freundii CFNIH1 (Prokaryotes > Bacteria > Enterobacteria > Citrobacter)
The steps and any description are KEGG's general ones. This genome's genes are matched to them by orthology.

Reaction sequence 1
1. D-Fructose 6-phosphate => D-Glucosamine 6-phosphate. L-Glutamine + D-Fructose 6-phosphate <=> L-Glutamate + D-Glucosamine 6-phosphate (R00768, EC 2.6.1.16). Catalysed by glutamine---fructose-6-phosphate transaminase (isomerizing): CFNIH1_06690.
2. D-Glucosamine 6-phosphate => alpha-D-Glucosamine 1-phosphate. alpha-D-Glucosamine 1-phosphate <=> D-Glucosamine 6-phosphate (R02060, EC 5.4.2.10). Catalysed by phosphoglucosamine mutase: glmM (CFNIH1_03125).
3. alpha-D-Glucosamine 1-phosphate => N-Acetyl-alpha-D-glucosamine 1-phosphate. Acetyl-CoA + alpha-D-Glucosamine 1-phosphate <=> CoA + N-Acetyl-alpha-D-glucosamine 1-phosphate (R05332, EC 2.3.1.157). Catalysed by bifunctional UDP-N-acetylglucosamine pyrophosphorylase / glucosamine-1-phosphate N-acetyltransferase: glmU (CFNIH1_06695).
4. N-Acetyl-alpha-D-glucosamine 1-phosphate => UDP-N-acetyl-alpha-D-glucosamine. UTP + N-Acetyl-alpha-D-glucosamine 1-phosphate <=> Diphosphate + UDP-N-acetyl-alpha-D-glucosamine (R00416, EC 2.7.7.23). Catalysed by bifunctional UDP-N-acetylglucosamine pyrophosphorylase / glucosamine-1-phosphate N-acetyltransferase: glmU.
5. UDP-N-acetyl-alpha-D-glucosamine => UDP-N-acetyl-3-(1-carboxyvinyl)-D-glucosamine. Phosphoenolpyruvate + UDP-N-acetyl-alpha-D-glucosamine <=> UDP-N-acetyl-3-(1-carboxyvinyl)-D-glucosamine + Orthophosphate (R00660, EC 2.5.1.7). Catalysed by UDP-N-acetylglucosamine 1-carboxyvinyltransferase: CFNIH1_03195.
6. UDP-N-acetyl-3-(1-carboxyvinyl)-D-glucosamine => UDP-N-acetylmuramate. UDP-N-acetylmuramate + NAD+ <=> UDP-N-acetyl-3-(1-carboxyvinyl)-D-glucosamine + NADH + H+ (R03191, EC 1.3.1.98). Catalysed by UDP-N-acetylmuramate dehydrogenase: murB (CFNIH1_07460). Alternatively: UDP-N-acetylmuramate + NADP+ <=> UDP-N-acetyl-3-(1-carboxyvinyl)-D-glucosamine + NADPH + H+ (R03192, EC 1.3.1.98). Catalysed by UDP-N-acetylmuramate dehydrogenase: murB.

Reaction sequence 2
1. Sedoheptulose 7-phosphate <=> D-glycero-beta-D-manno-Heptose 7-phosphate (R05645, EC 5.3.1.28). Catalysed by D-sedoheptulose 7-phosphate isomerase: gmhA (CFNIH1_10835).
2. D-glycero-beta-D-manno-Heptose 7-phosphate => D-glycero-beta-D-manno-Heptose 1,7-bisphosphate. ATP + D-glycero-beta-D-manno-Heptose 7-phosphate <=> ADP + D-glycero-beta-D-manno-Heptose 1,7-bisphosphate (R05646, EC 2.7.1.167). Catalysed by D-beta-D-heptose 7-phosphate kinase / D-beta-D-heptose 1-phosphate adenosyltransferase: CFNIH1_02460.
3. D-glycero-beta-D-manno-Heptose 1,7-bisphosphate => D-glycero-beta-D-manno-Heptose 1-phosphate. D-glycero-beta-D-manno-Heptose 1,7-bisphosphate + H2O <=> D-glycero-beta-D-manno-Heptose 1-phosphate + Orthophosphate (R05647, EC 3.1.3.82). Catalysed by D-glycero-D-manno-heptose 1,7-bisphosphate phosphatase: CFNIH1_10680.
4. D-glycero-beta-D-manno-Heptose 1-phosphate => ADP-D-glycero-beta-D-manno-heptose. ATP + D-glycero-beta-D-manno-Heptose 1-phosphate <=> Diphosphate + ADP-D-glycero-beta-D-manno-heptose (R05644, EC 2.7.7.70). Catalysed by D-beta-D-heptose 7-phosphate kinase / D-beta-D-heptose 1-phosphate adenosyltransferase: CFNIH1_02460.
5. ADP-D-glycero-beta-D-manno-heptose <=> ADP-L-glycero-beta-D-manno-heptose (R05176, EC 5.1.3.20). Catalysed by ADP-L-glycero-D-manno-heptose 6-epimerase: rfaD (CFNIH1_05710).

Reaction sequence 3
1. D-Ribulose 5-phosphate => D-Arabinose 5-phosphate. D-Arabinose 5-phosphate <=> D-Ribulose 5-phosphate (R01530, EC 5.3.1.13). Catalysed by arabinose-5-phosphate isomerase: CFNIH1_03235.
2. D-Arabinose 5-phosphate => 3-Deoxy-D-manno-octulosonate 8-phosphate. 3-Deoxy-D-manno-octulosonate 8-phosphate + Orthophosphate <=> Phosphoenolpyruvate + D-Arabinose 5-phosphate + H2O (R03254, EC 2.5.1.55). Catalysed by 2-dehydro-3-deoxyphosphooctonate aldolase (KDO 8-P synthase): CFNIH1_19510.
3. 3-Deoxy-D-manno-octulosonate 8-phosphate => 3-Deoxy-D-manno-octulosonate. 3-Deoxy-D-manno-octulosonate 8-phosphate + H2O <=> 3-Deoxy-D-manno-octulosonate + Orthophosphate (R03350, EC 3.1.3.45). Catalysed by 3-deoxy-D-manno-octulosonate 8-phosphate phosphatase (KDO 8-P phosphatase): CFNIH1_03240.
4. 3-Deoxy-D-manno-octulosonate => CMP-3-deoxy-D-manno-octulosonate. CTP + 3-Deoxy-D-manno-octulosonate <=> Diphosphate + CMP-3-deoxy-D-manno-octulosonate (R03351, EC 2.7.7.38). Catalysed by 3-deoxy-manno-octulosonate cytidylyltransferase (CMP-KDO synthetase): CFNIH1_14615.

Reaction sequence 4
1. UDP-glucose => UDP-glucuronate. UDP-glucose + H2O + 2 NAD+ <=> UDP-glucuronate + 2 NADH + 2 H+ (R00286, EC 1.1.1.22). Catalysed by UDPglucose 6-dehydrogenase: CFNIH1_21400.
2. UDP-glucuronate => UDP-L-Ara4O. UDP-glucuronate + NAD+ <=> UDP-L-Ara4O + CO2 + NADH + H+ (R07658, EC 1.1.1.305). Catalysed by UDP-4-amino-4-deoxy-L-arabinose formyltransferase / UDP-glucuronic acid dehydrogenase (UDP-4-keto-hexauronic acid decarboxylating): CFNIH1_22840.
3. UDP-L-Ara4O => UDP-L-Ara4N. UDP-L-Ara4O + L-Glutamate <=> UDP-L-Ara4N + 2-Oxoglutarate (R07659, EC 2.6.1.87). Catalysed by UDP-4-amino-4-deoxy-L-arabinose-oxoglutarate aminotransferase: CFNIH1_22830.
4. UDP-L-Ara4N => UDP-L-Ara4FN. 10-Formyltetrahydrofolate + UDP-L-Ara4N <=> Tetrahydrofolate + UDP-L-Ara4FN (R07660, EC 2.1.2.13). Catalysed by UDP-4-amino-4-deoxy-L-arabinose formyltransferase / UDP-glucuronic acid dehydrogenase (UDP-4-keto-hexauronic acid decarboxylating): CFNIH1_22840.
5. UDP-L-Ara4FN => Undecaprenyl phosphate alpha-L-Ara4FN. UDP-L-Ara4FN + di-trans,poly-cis-Undecaprenyl phosphate <=> Undecaprenyl phosphate alpha-L-Ara4FN + UDP (R07661, EC 2.4.2.53). Catalysed by undecaprenyl-phosphate 4-deoxy-4-formamido-L-arabinose transferase: CFNIH1_22835.
6. Undecaprenyl phosphate alpha-L-Ara4FN => Undecaprenyl phosphate alpha-L-Ara4N. Undecaprenyl phosphate alpha-L-Ara4FN + H2O <=> Undecaprenyl phosphate alpha-L-Ara4N + Formate (R07662, EC 3.5.1.-). Catalysed by undecaprenyl phosphate-alpha-L-ara4FN deformylase: CFNIH1_22845.

Reaction sequence 5
1. D-Glucose 1-phosphate => dTDP-glucose. dTTP + D-Glucose 1-phosphate <=> Diphosphate + dTDP-glucose (R02328, EC 2.7.7.24). Catalysed by glucose-1-phosphate thymidylyltransferase: CFNIH1_03900.
2. dTDP-glucose => dTDP-4-oxo-6-deoxy-D-glucose. dTDP-glucose <=> dTDP-4-oxo-6-deoxy-D-glucose + H2O (R06513, EC 4.2.1.46). Catalysed by dTDP-glucose 4,6-dehydratase: CFNIH1_03905.
3. dTDP-4-oxo-6-deoxy-D-glucose => dTDP-4-amino-4,6-dideoxy-D-galactose. dTDP-4-amino-4,6-dideoxy-D-galactose + 2-Oxoglutarate <=> dTDP-4-oxo-6-deoxy-D-glucose + L-Glutamate (R04438, EC 2.6.1.59). Catalysed by dTDP-4-amino-4,6-dideoxygalactose transaminase: CFNIH1_03890.
4. dTDP-4-amino-4,6-dideoxy-D-galactose => dTDP-4-acetamido-4,6-dideoxy-alpha-D-galactose. Acetyl-CoA + dTDP-4-amino-4,6-dideoxy-D-galactose <=> CoA + dTDP-4-acetamido-4,6-dideoxy-alpha-D-galactose (R10142, EC 2.3.1.210). Catalysed by dTDP-4-amino-4,6-dideoxy-D-galactose acyltransferase: CFNIH1_03895.

Reaction sequence 6
1. alpha-D-Glucose => alpha-D-Glucose 6-phosphate. ATP + alpha-D-Glucose <=> ADP + alpha-D-Glucose 6-phosphate (R01786, EC 2.7.1.2). Catalysed by glucokinase: glk (CFNIH1_23380).
2. alpha-D-Glucose 6-phosphate => D-Glucose 1-phosphate. D-Glucose 1-phosphate <=> alpha-D-Glucose 6-phosphate (R00959, EC 5.4.2.2). Catalysed by phosphoglucomutase: CFNIH1_13570.
3. D-Glucose 1-phosphate => UDP-glucose. UTP + D-Glucose 1-phosphate <=> Diphosphate + UDP-glucose (R00289, EC 2.7.7.9). Catalysed by UTP--glucose-1-phosphate uridylyltransferase: CFNIH1_19390, CFNIH1_21445.

Reaction sequence 7
1. D-Fructose 6-phosphate <=> D-Mannose 6-phosphate. D-Mannose 6-phosphate <=> D-Fructose 6-phosphate (R00772, EC 5.3.1.8). Catalysed by mannose-6-phosphate isomerase: CFNIH1_17390.
2. D-Mannose 6-phosphate <=> D-Mannose 1-phosphate (R01818, EC 5.4.2.8). Catalysed by phosphomannomutase: CFNIH1_21480.
3. D-Mannose 1-phosphate => GDP-mannose. GTP + D-Mannose 1-phosphate <=> Diphosphate + GDP-mannose (R00885, EC 2.7.7.13). Catalysed by mannose-1-phosphate guanylyltransferase: cpsB (CFNIH1_21485).

Reaction sequence 8
1. alpha-D-Galactose => alpha-D-Galactose 1-phosphate. ATP + alpha-D-Galactose <=> ADP + alpha-D-Galactose 1-phosphate (R01092, EC 2.7.1.6). Catalysed by galactokinase: CFNIH1_13905.
2. alpha-D-Galactose 1-phosphate => UDP-alpha-D-galactose. UDP-glucose + alpha-D-Galactose 1-phosphate <=> D-Glucose 1-phosphate + UDP-alpha-D-galactose (R00955, EC 2.7.7.12). Catalysed by UDPglucose--hexose-1-phosphate uridylyltransferase: CFNIH1_13910.

Reaction sequence 9
1. GDP-mannose => GDP-4-dehydro-6-deoxy-D-mannose. GDP-mannose <=> GDP-4-dehydro-6-deoxy-D-mannose + H2O (R00888, EC 4.2.1.47). Catalysed by GDPmannose 4,6-dehydratase: CFNIH1_21505.
2. GDP-4-dehydro-6-deoxy-D-mannose => GDP-L-fucose. GDP-L-fucose + NADP+ <=> GDP-4-dehydro-6-deoxy-D-mannose + NADPH + H+ (R05692, EC 1.1.1.271). Catalysed by GDP-L-fucose synthase: CFNIH1_21500.

Reaction sequence 10
1. UDP-N-acetyl-alpha-D-glucosamine <=> UDP-N-acetyl-D-mannosamine (R00420, EC 5.1.3.14). Catalysed by UDP-N-acetylglucosamine 2-epimerase (non-hydrolysing): CFNIH1_03915.
2. UDP-N-acetyl-D-mannosamine => UDP-N-acetyl-D-mannosaminouronate. UDP-N-acetyl-D-mannosamine + 2 NAD+ + H2O <=> UDP-N-acetyl-D-mannosaminouronate + 2 NADH + 2 H+ (R03317, EC 1.1.1.336). Catalysed by UDP-N-acetyl-D-mannosaminuronic acid dehydrogenase: wecC (CFNIH1_03910).

Reaction sequence 11 (genes listed for only part of it)
1. Sedoheptulose 7-phosphate <=> D-glycero-alpha-D-manno-Heptose 7-phosphate (R09769, EC 5.3.1.28). Catalysed by D-sedoheptulose 7-phosphate isomerase: gmhA.
2. D-glycero-alpha-D-manno-Heptose 7-phosphate => D-glycero-alpha-D-manno-Heptose 1,7-bisphosphate. Reaction R09770. No gene is listed for this step.
3. D-glycero-alpha-D-manno-Heptose 1,7-bisphosphate => D-glycero-alpha-D-manno-Heptose 1-phosphate. D-glycero-alpha-D-manno-Heptose 1,7-bisphosphate + H2O <=> D-glycero-alpha-D-manno-Heptose 1-phosphate + Orthophosphate (R09771, EC 3.1.3.83). Catalysed by D-glycero-D-manno-heptose 1,7-bisphosphate phosphatase: CFNIH1_10680.
4. D-glycero-alpha-D-manno-Heptose 1-phosphate => GDP-D-glycero-alpha-D-manno-heptose. Reaction R09772. No gene is listed for this step.

Further reactions
* 1,6-Anhydro-N-acetyl-beta-muramate => N-Acetylmuramic acid 6-phosphate. ATP + 1,6-Anhydro-N-acetyl-beta-muramate + H2O <=> ADP + N-Acetylmuramic acid 6-phosphate (R12755, EC 2.7.1.170). Catalysed by anhydro-N-acetylmuramic acid kinase: anmK (CFNIH1_17245).
* UDP-glucuronate <=> UDP-D-galacturonate (R01385, EC 5.1.3.6). Catalysed by UDP-glucuronate 4-epimerase: CFNIH1_21395.
* UDP-glucose <=> UDP-alpha-D-galactose (R00291, EC 5.1.3.2). Catalysed by UDP-glucose 4-epimerase: CFNIH1_00180, CFNIH1_13915.
* D-Glucose 1-phosphate => ADP-glucose. ATP + D-Glucose 1-phosphate <=> Diphosphate + ADP-glucose (R00948, EC 2.7.7.27). Catalysed by glucose-1-phosphate adenylyltransferase: glgC (CFNIH1_04785).
* alpha-D-Glucose 6-phosphate <=> D-Fructose 6-phosphate (R13199, EC 5.3.1.9). Catalysed by glucose-6-phosphate isomerase: pgi (CFNIH1_07790).
* D-Fructose => D-Fructose 6-phosphate. ATP + D-Fructose <=> ADP + D-Fructose 6-phosphate (R00760, EC 2.7.1.4). Catalysed by fructokinase: CFNIH1_12030.

The pathway described above: Biosynthesis of nucleotide sugars - Citrobacter freundii CFNIH1
KEGG pathway cfd01250
Class: Pathway map

Modules complete in this genome
* CMP-KDO biosynthesis, ribulose-5P => CMP-KDO (M00063)
* ADP-LDmanHep biosynthesis, sedoheptulose-7P => ADP-LDmanHep (M00064)
* UDP-Glc biosynthesis, Glc => UDP-Glc (M00549)
* Und-P-alpha-L-Ara4N biosynthesis, UDP-Glc => UDP-L-Ara4FN => Und-P-alpha-L-Ara4N (M00761)
* UDP-Gal biosynthesis, Gal => UDP-Gal (M00554)
* UDP-GlcNAc biosynthesis, prokaryotes, Fru-6P => UDP-GlcNAc (M00909)
* UDP-MurNAc biosynthesis, Fru-6P => UDP-MurNAc (M00995)
* GDP-L-Fuc biosynthesis, GDP-Man => GDP-L-Fuc (M01016)
* UDP-GlcA/GalA biosynthesis, UDP-Glc => UDP-GlcA => UDP-GalA (M00999)
* UDP-ManNAcA biosynthesis, UDP-GlcNAc => UDP-ManNAcA (M01014)
* dTDP-D-Fuc4NAc biosynthesis, Glc-1P => dTDP-D-Fuc4NAc (M01025)
* GDP-Man biosynthesis, Fru-6P => GDP-Man (M01000)
